Organism: Rattus norvegicus
Category: Metabolic
Propagated by homology from PW020940

Reactions among these elements
1. Dihydroxyacetone phosphate + NADH => Glycerol 3-phosphate + NAD; enzyme: Glycerol-3-phosphate dehydrogenase [NAD(+)], cytoplasmic
2. Docosanoyl-CoA + Glycerol 3-phosphate => Coenzyme A + LysoPA(22:0/0:0); enzyme: Glycerol-3-phosphate acyltransferase (Gpat2)
3. LysoPA(22:0/0:0) + Docosahexaenoyl-CoA => Coenzyme A + PA(22:0/22:6(4Z,7Z,10Z,13Z,16Z,19Z)); enzyme: 1-Acyl-sn-glycerol-3-phosphate acyltransferase
4. PA(22:0/22:6(4Z,7Z,10Z,13Z,16Z,19Z)) + Water => DG(22:0/22:6(4Z,7Z,10Z,13Z,16Z,19Z)/0:0) + Phosphate; enzyme: Phosphatidate phosphatase
5. DG(22:0/22:6(4Z,7Z,10Z,13Z,16Z,19Z)/0:0) + Osbondoyl-CoA => TG(22:0/22:6(4Z,7Z,10Z,13Z,16Z,19Z)/22:5(4Z,7Z,10Z,13Z,16Z)) + Coenzyme A; enzyme: Diacylglycerol O-acyltransferase

Proteins
Glycerol-3-phosphate dehydrogenase [NAD(+)], cytoplasmic (Gpd1, Q5I0F4)

Metabolites
Coenzyme A; DG(22:0/22:6(4Z,7Z,10Z,13Z,16Z,19Z)/0:0); Dihydroxyacetone phosphate; Docosahexaenoyl-CoA; Docosanoyl-CoA; Glycerol 3-phosphate; Hydrogen Ion; LysoPA(22:0/0:0); NAD; NADH; Osbondoyl-CoA; PA(22:0/22:6(4Z,7Z,10Z,13Z,16Z,19Z)); Phosphate; TG(22:0/22:6(4Z,7Z,10Z,13Z,16Z,19Z)/22:5(4Z,7Z,10Z,13Z,16Z)); Water

Description
A triglyceride (TG, triacylglycerol, TAG, or triacylglyceride) is an ester derived from glycerol and three fatty acids. Triglycerides are the main constituents of body fat in humans and other animals, as well as vegetable fat. They are also present in the blood to enable the bidirectional transference of adipose fat and blood glucose from the liver, and are a major component of human skin oils. (Wikipedia) De novo biosynthesis of triglycerides is also known as the phosphatidic acid pathway, and it is mainly associated with the liver and adipose tissue. All membrane-localized enzymes are coloured dark green in the image. First, dihydroxyacetone phosphate (or glycerone phosphate) from glycolysis is used by the cytosolic enzyme glycerol-3-phosphate dehydrogenase [NAD(+)] to synthesize sn-glycerol 3-phosphate. Second, the mitochondrial outer membrane enzyme glycerol-3-phosphate acyltransferase esterifies an acyl-group to the sn-1 position of sn-glycerol 3-phosphate to form 1-acyl-sn-glycerol 3-phosphate (lysophosphatidic acid or LPA). The next three steps are localized to the endoplasmic reticulum membrane. The enzyme 1-acyl-sn-glycerol-3-phosphate acyltransferase converts LPA into phosphatidic acid (1,2-diacyl-sn-glycerol 3-phosphate) by esterifying an acyl-group to the sn-2 position of the glycerol backbone. Next, magnesium-dependent phosphatidate phosphatase catalyzes the conversion of phosphatidic acid into diacylglycerol. Last, the enzyme diacylglycerol O-acyltransferase synthesizes triacylglycerol from diacylglycerol and a fatty acyl-CoA.

Pathway: De Novo Triacylglycerol Biosynthesis TG(22:0/22:6(4Z,7Z,10Z,13Z,16Z,19Z)/22:5(4Z,7Z,10Z,13Z,16Z)) (PW171554)